Exchange and demand reactions in Nesterenkonia massiliensis NP1
Subsystem of EMBL GEMs Nesterenkonia massiliensis NP1, a genome-scale metabolic model of Nesterenkonia massiliensis NP1. It holds 145 reactions.

Boundary reactions, extracellular space, both ways: D-Glucose; H2O; H+; 2-Phosphoglycolate; L-Leucine; 3-Methylbutanoic acid; 3-Oxoadipate; L-alanine-D-glutamate-meso-2,6-diaminoheptanedioate; L-Alanine; 4-Hydroxy-L-threonine; Chloride; L-alanine-D-glutamate-meso-2,6-diaminoheptanedioate-D-alanine; 5-Dehydro-D-gluconate; Dextrin; Starch; L-Arabinose; L Arabinitol; Acetaldehyde; Acetate; Choline; Phosphate; Acetyl-cystine-bimane; Ammonium; Adenine; L-Malate; D-Alanyl-D-alanine; L-Asparagine; L-Cysteine; D-Alanine; L-Glutamine; Glycine; L-Threonine; L-Arginine; Allantoin; AMP; Cys-Gly; Maltose; N-Acetyl-D-glucosamine(anhydrous)N-Acetylmuramic acid; D Arabinose; Fe3+; L-Lysine; Ornithine; L-Aspartate; Arsenite; Arsenate; Potassium; L-Proline; Methanol; Bimane; Butyrate (n-C4:0); Benzoate; Calcium; Catechol; Citrate; Magnesium; Mn2+; Co2+; Zinc; Succinate; Formate; Oxalate; CMP; CO2; Cu2+; O2; L-Glutamate; Deoxyadenosine; DAMP; DCMP; Deoxycytidine; 2-Dehydro-3-deoxy-D-gluconate; DGMP; Deoxyguanosine; D-Lactate; D-Serine; DTMP; Ethanolamine; Ethanol; H2; Fe2+; Enterochelin; Fe-enterobactin; Folate; D-Fructose; Fumarate; Reduced glutathione; D-Gluconate; D Gluconate; D-Glucarate; D-Glucuronate; Glycerol 3-phosphate; D-Glyceraldehyde; Glycine betaine; Glycerol; GMP; Guanosine; Guanine; Hydrogen sulfide; Protoheme; Hexanesulfonate; 4-Hydroxyphenylacetate; Hypoxanthine; Taurine; L-Idonate; L-Isoleucine; IMP; Myo-Inositol; L-Lactate; Maltoheptaose; Two linked disacharide pentapeptide murein units (uncrosslinked, middle of chain); Two disacharide linked murein units, pentapeptide crosslinked tetrapeptide (A2pm->D-ala) (middle of chain); Two disacharide linked murein units, pentapeptide corsslinked tripeptide (A2pm->A2pm) (middle of chain); Three linked disacharide pentapeptide murein units (uncrosslinked, middle of chain); Three disacharide linked murein units (pentapeptide crosslinked tetrapeptide (A2pm->D-ala) tetrapeptide corsslinked tetrapeptide (A2pm->D-ala)) (middle of chain); L-Methionine; D-Mannitol; Undecaprenyl-diphospho-N-acetylmuramoyl-(N-acetylglucosamine)-L-ala-D-glu-meso-2,6-diaminopimeloyl-D-ala-D-ala; Undecaprenyl diphosphate; Methanesulfonate; Nicotinamide; Nitrite; UMP; Nitrate; Uridine; (R)-Pantothenate; Propionate (n-C3:0); Putrescine; Pyruvate; Sulfate; L-Valine; Raffinose; Spermidine; D-Ribose; L-Rhamnose; D-Sorbitol; Shikimate; Thymine; Toluene; Trehalose; Uracil; Xanthosine 5'-phosphate; Xanthosine; D-Xylose.
Boundary reactions, cytosol, leaves the system: 4-Hydroxy-benzyl alcohol; Siroheme.